Cardiolipin Biosynthesis CL(11:0/i-15:0/a-21:0/24:0) (SMP0262435)

Organism: Mus musculus
Category: Metabolite Pathway / Metabolic

Summary
Cardiolipin (CL) is an important component of the inner mitochondrial membrane where it constitutes about 20% of the total lipid composition. It is essential for the optimal function of numerous enzymes that are involved in mitochondrial energy metabolism (Wikipedia). Cardiolipin biosynthesis occurs mainly in the mitochondria, but there also exists an alternative synthesis route for CDP-diacylglycerol that takes place in the endoplasmic reticulum. This second route may supplement this pathway. All membrane-localized enzymes are coloured dark green in the image. First, dihydroxyacetone phosphate (or glycerone phosphate) from glycolysis is used by the cytosolic enzyme glycerol-3-phosphate dehydrogenase [NAD(+)] to synthesize sn-glycerol 3-phosphate. Second, the mitochondrial outer membrane enzyme glycerol-3-phosphate acyltransferase esterifies an acyl-group to the sn-1 position of sn-glycerol 3-phosphate to form 1-acyl-sn-glycerol 3-phosphate (lysophosphatidic acid or LPA). Third, the enzyme 1-acyl-sn-glycerol-3-phosphate acyltransferase converts LPA into phosphatidic acid (PA or 1,2-diacyl-sn-glycerol 3-phosphate) by esterifying an acyl-group to the sn-2 position of the glycerol backbone. PA is then transferred to the inner mitochondrial membrane to continue cardiolipin synthesis. Fourth, magnesium-dependent phosphatidate cytidylyltransferase catalyzes the conversion of PA into CDP-diacylglycerol. Fifth, CDP-diacylglycerol--glycerol-3-phosphate 3-phosphatidyltransferase synthesizes phosphatidylglycerophosphate (PGP). Sixth, phosphatidylglycerophosphatase and protein-tyrosine phosphatase dephosphorylates PGP to form phosphatidylglycerol (PG). Last, cardiolipin synthase catalyzes the synthesis of cardiolipin by transferring a phosphatidyl group from a second CDP-diacylglycerol to PG. It requires a divalent metal cation cofactor.

References
PMID 3027100, PMID 3755721, PMID 3015943, PMID 1721057, PMID 16682971, PMID 16141072